One subsystem of Path2Models BMID000000141394, a genome-scale metabolic model of Yersinia pestis CO92: 1 reaction and 1 gene.
The model assigns no subsystems; reactions are grouped by the KEGG pathway of their KEGG reaction, so a group may be only a fragment of its pathway. Arrows are two-way because the pipeline did not curate directions.

1. Phosphatidylcholine 2-acylhydrolase, EC 3.1.1.4
   linoleate + 1-acylglycerophosphocholine ⇌ a 1,2-diacyl-sn-glycero-3-phosphocholine + H2O  (intracellular)
   Genes: pldA [YPO3834]

Subsystem: Linoleic acid metabolism